One subsystem of AGORA2 Escherichia coli G58 1, a genome-scale metabolic model of Escherichia coli G58 1, version 2.01: 13 reactions and 13 genes.

1. adenylsuccinate lyase, EC 4.3.2.2
   N6-(1,2-Dicarboxyethyl)-AMP ⇌ AMP + Fumarate  (cytosol)
   Genes: (BE95_RS15400 or WP_000423742.1) or (WP_000423742.1 or BE95_RS15400)

2. adenylosuccinate lyase, EC 4.3.2.2
   (S)-2-[5-Amino-1-(5-phospho-D-ribosyl)imidazole-4-carboxamido]succinate ⇌ 5-Amino-1-(5-Phospho-D-ribosyl)imidazole-4-carboxamide + Fumarate  (cytosol)
   Genes: (WP_000423742.1 or BE95_RS15400) or (BE95_RS15400 or WP_000423742.1)

3. Phosphoribosylaminoimidazolecarboxamide Formyltransferase, EC 2.1.2.3
   10-Formyltetrahydrofolate + 5-Amino-1-(5-Phospho-D-ribosyl)imidazole-4-carboxamide ⇌ 5-Formamido-1-(5-phospho-D-ribosyl)imidazole-4-carboxamide + 5,6,7,8-Tetrahydrofolate  (cytosol)
   Genes: 754078.3.4382_12.peg

4. IMP Cyclohydrolase, EC 2.1.2.3, 3.5.4.10
   H2O + IMP ⇌ 5-Formamido-1-(5-phospho-D-ribosyl)imidazole-4-carboxamide  (cytosol)
   Genes: 754078.3.4382_12.peg

5. Glutamine Phosphoribosyldiphosphate Amidotransferase, EC 2.4.2.14
   L-glutamine + H2O + 5-Phospho-alpha-D-ribose 1-diphosphate → L-glutamate + Diphosphate + 5-Phospho-beta-D-ribosylamine  (cytosol)
   Genes: 754078.3.2631.peg

6. phosphoribosylglycinamide synthetase, EC 6.3.4.13
   ATP + Glycine + 5-Phospho-beta-D-ribosylamine → ADP + N1-(5-Phospho-D-ribosyl)glycinamide + H+ + phosphate  (cytosol)
   Genes: 754078.3.4381.peg

7. phosphoribosylglycinamide formyltransferase, irreversible, EC 2.1.2.2
   10-Formyltetrahydrofolate + N1-(5-Phospho-D-ribosyl)glycinamide → N2-Formyl-N1-(5-phospho-D-ribosyl)glycinamide + H+ + 5,6,7,8-Tetrahydrofolate  (cytosol)
   Genes: 754078.3.2797_3.peg

8. Phosphoribosylformylglycinamidine Synthase, EC 6.3.5.3
   ATP + N2-Formyl-N1-(5-phospho-D-ribosyl)glycinamide + L-glutamine + H2O → ADP + 2-(Formamido)-N1-(5-phospho-D-ribosyl)acetamidine + L-glutamate + H+ + phosphate  (cytosol)
   Genes: 754078.3.2862_5_6.peg or 754078.3.2862_5_6.peg

9. phosphoribosylaminoimidazole synthase, EC 6.3.3.1
   ATP + 2-(Formamido)-N1-(5-phospho-D-ribosyl)acetamidine → ADP + 5-amino-1-(5-phospho-D-ribosyl)imidazole + 2 H+ + phosphate  (cytosol)
   Genes: 754078.3.2796_8.peg

10. Phosphoribosylaminoimidazole carboxylase, EC 4.1.1.21
   5-amino-1-(5-phospho-D-ribosyl)imidazole + ATP + Bicarbonate → 5-amino-1-(5-phospho-D-ribosyl)imidazole-4-carboxylate + ADP + H+ + phosphate  (cytosol)
   Genes: 754078.3.694_15.peg

11. phosphoribosylaminoimidazolesuccinocarboxamide synthase, EC 6.3.2.6
   5-amino-1-(5-phospho-D-ribosyl)imidazole-4-carboxylate + L-aspartate + ATP → (S)-2-[5-Amino-1-(5-phospho-D-ribosyl)imidazole-4-carboxamido]succinate + ADP + H+ + phosphate  (cytosol)
   Genes: 754078.3.2772_10.peg

12. GAR transformylase-T, EC 2.1.2.-
   ATP + Formate + N1-(5-Phospho-D-ribosyl)glycinamide → ADP + N2-Formyl-N1-(5-phospho-D-ribosyl)glycinamide + H+ + phosphate  (cytosol)
   Genes: BE95_RS12000 or WP_000173484.1

13. Insosine Kinase, EC 2.7.1.73
   ATP + Inosine → ADP + H+ + IMP  (cytosol)
   Genes: BE95_RS18570

Subsystem: Purine synthesis